KBase model GCF_000186345.1: Propanoate metabolism
Organism: Isosphaera pallida ATCC 43644
7 reactions and 5 genes.
The model file names no subsystems; reactions are grouped by the subsystem or pathway that their identifiers have in BiGG, VMH, KEGG or MetaCyc, so a group may be only a fragment of its pathway.

1. (2S,3R)-3-hydroxybutane-1,2,3-tricarboxylate pyruvate-lyase (succinate-forming), EC 4.1.3.30
   Methylisocitrate <-> Pyruvate + Succinate  (cytosol)
   Genes: ISOP_RS07190

2. propanoyl-CoA:formate C-propanoyltransferase, EC 2.3.1.-, 2.3.1.54
   CoA + 2-Oxobutyrate <-> Formate + Propionyl-CoA  (cytosol)
   Genes: ISOP_RS07385

3. Propanoate:CoA ligase (ADP-forming), EC 6.2.1.13
   ATP + CoA + Propionate <-> ADP + Phosphate + Propionyl-CoA  (cytosol)
   Genes: ISOP_RS14115

4. ATP:propanoate adenylyltransferase, EC 6.2.1.1, 6.2.1.17
   PPi + Propionyladenylate -> ATP + Propionate  (cytosol)
   Genes: ISOP_RS14115

5. ATP:propanoate phosphotransferase, EC 2.7.2.1, 2.7.2.15
   ATP + Propionate <-> ADP + Propionyl phosphate  (cytosol)
   Genes: ISOP_RS08705

6. Propionyladenylate:CoA propionyltransferase, EC 6.2.1.1, 6.2.1.17
   CoA + Propionyladenylate -> AMP + H+ + Propionyl-CoA  (cytosol)
   Genes: ISOP_RS14115

7. 2-Hydroxybutane-1,2,3-tricarboxylate hydro-lyase, EC 4.2.1.79
   2-Methylcitrate <-> H2O + cis-2-Methylaconitate  (cytosol)
   Genes: ISOP_RS15010